Lactobacillus mucosae DSM 13345 (Tjmoutinho/Lactobacillus): Fatty acid biosynthesis
Organism: Limosilactobacillus mucosae DSM 13345
18 reactions and 4 genes.
The model file names no subsystems; reactions are grouped by the subsystem or pathway that their identifiers have in BiGG, VMH, KEGG or MetaCyc, so a group may be only a fragment of its pathway.

1. Dodecanoyl-[acyl-carrier protein]:malonyl-CoA C-acyltransferase(decarboxylating, oxoacyl- and enoyl-reducing) (rxn05324_c), EC 1.3.1.9, 2.3.1.86
   NADH + 2 H+ + (2E)-Dodecenoyl-[acp] => NAD + Dodecanoyl-ACP  (cytosol)
   Genes: 1423771_._3_._peg_._79

2. dodecanoyl-[acyl-carrier-protein]:malonyl-[acyl-carrier-protein] C-acyltransferase (decarboxylating) (rxn05345_c), EC 2.3.1.179, 2.3.1.180, 2.3.1.41
   Dodecanoyl-ACP + Malonyl-acyl-carrierprotein- => CO2 + 3-oxotetradecanoyl-acp + ACP  (cytosol)
   Genes: 1423771_._3_._peg_._69 and 1423771_._3_._peg_._73

3. [Acyl-carrier-protein] acetyltransferase (rxn05458_c)
   CoA + H+ + hexadecanoyl-acp <=> Palmitoyl-CoA + ACP  (cytosol)
   Genes: 1423771_._3_._peg_._71

4. Malonyl-CoA:[acyl-carrier-protein] S-malonyltransferase (rxn05465_c), EC 2.3.1.39, 2.3.1.85, 2.3.1.86
   H+ + Malonyl-CoA + ACP <=> CoA + Malonyl-acyl-carrierprotein-  (cytosol)
   Genes: 1423771_._3_._peg_._71

5. butyryl-[acyl-carrier protein]:malonyl-[acyl-carrier-protein] C-acyltransferase (decarboxylating) (rxn05346_c), EC 2.3.1.179, 2.3.1.180, 2.3.1.41
   Butyryl-ACP + Malonyl-acyl-carrierprotein- => CO2 + 3-Oxohexanoyl-[acp] + ACP  (cytosol)
   Genes: 1423771_._3_._peg_._69 and 1423771_._3_._peg_._73

6. acetyl-CoA:[acyl-carrier-protein] S-acetyltransferase (rxn05349_c), EC 2.3.1.179, 2.3.1.180, 2.3.1.38
   Acetyl-CoA + ACP <=> CoA + Acetyl-ACP  (cytosol)
   Genes: 1423771_._3_._peg_._69 and 1423771_._3_._peg_._73

7. Acyl-[acyl-carrier-protein]:malonyl-[acyl-carrier-protein] C-acyltransferase (decarboxylating) (rxn05347_c), EC 2.3.1.179, 2.3.1.180, 2.3.1.41
   Malonyl-acyl-carrierprotein- + Acetyl-ACP => CO2 + Acetoacetyl-ACP + ACP  (cytosol)
   Genes: 1423771_._3_._peg_._69 and 1423771_._3_._peg_._73

8. hexanoyl-[acyl-carrier protein]:malonyl-[acyl-carrier-protein] C-acyltransferase (decarboxylating) (rxn05350_c), EC 2.3.1.179, 2.3.1.180, 2.3.1.41
   H+ + Hexanoyl-ACP + Malonyl-acyl-carrierprotein- => CO2 + 3-oxooctanoyl-acp + ACP  (cytosol)
   Genes: 1423771_._3_._peg_._69 and 1423771_._3_._peg_._73

9. Decanoyl-[acyl-carrier protein]:malonyl-[acyl-carrier-protein] C-acyltransferase (decarboxylating) (rxn05348_c), EC 2.3.1.179, 2.3.1.180, 2.3.1.41
   Decanoyl-ACP + Malonyl-acyl-carrierprotein- => CO2 + 3-oxododecanoyl-acp + ACP  (cytosol)
   Genes: 1423771_._3_._peg_._69 and 1423771_._3_._peg_._73

10. Tetradecanoyl-[acyl-carrier protein]:malonyl-[acyl-carrier-protein] C-acyltransferase (decarboxylating) (rxn05344_c), EC 2.3.1.179, 2.3.1.180, 2.3.1.41
   Myristoyl-ACP + Malonyl-acyl-carrierprotein- => CO2 + 3-oxohexadecanoyl-acp + ACP  (cytosol)
   Genes: 1423771_._3_._peg_._69 and 1423771_._3_._peg_._73

11. Octanoyl-[acyl-carrier protein]:malonyl-[acyl-carrier-protein] C-acyltransferase (decarboxylating) (rxn05343_c), EC 2.3.1.179, 2.3.1.180, 2.3.1.41
   Octanoyl-ACP + Malonyl-acyl-carrierprotein- => CO2 + 3-oxodecanoyl-acp + ACP  (cytosol)
   Genes: 1423771_._3_._peg_._69 and 1423771_._3_._peg_._73

12. Decanoyl-[acyl-carrier protein]:malonyl-CoA C-acyltransferase(decarboxylating, oxoacyl- and enoyl-reducing) (rxn05327_c), EC 1.3.1.9, 2.3.1.86
   NADH + 2 H+ + (2E)-Decenoyl-[acp] => NAD + Decanoyl-ACP  (cytosol)
   Genes: 1423771_._3_._peg_._79

13. Butyryl-[acyl-carrier protein]:malonyl-CoA C-acyltransferase(decarboxylating, oxoacyl- and enoyl-reducing) (rxn05322_c), EC 1.3.1.9, 2.3.1.86
   NADH + 2 H+ + But-2-enoyl-[acyl-carrier protein] => NAD + Butyryl-ACP  (cytosol)
   Genes: 1423771_._3_._peg_._79

14. rxn07579 (rxn07579_c), EC 1.3.1.-, 1.3.1.9
   NADH + H+ + (2E)-Octadecenoyl-[acp] <=> NAD + Stearoyl-[acyl-carrier protein]  (cytosol)
   Genes: 1423771_._3_._peg_._79

15. Octanoyl-[acyl-carrier protein]:malonyl-CoA C-acyltransferase(decarboxylating, oxoacyl- and enoyl-reducing) (rxn05325_c), EC 1.3.1.9, 2.3.1.86
   NADH + H+ + (2E)-Octenoyl-[acp] => NAD + Octanoyl-ACP  (cytosol)
   Genes: 1423771_._3_._peg_._79

16. Hexadecanoyl-[acyl-carrier protein]:malonyl-CoA C-acyltransferase(decarboxylating, oxoacyl- and enoyl-reducing) (rxn05328_c), EC 1.3.1.9, 2.3.1.86
   NADH + H+ + (2E)-Hexadecenoyl-[acp] => NAD + hexadecanoyl-acp  (cytosol)
   Genes: 1423771_._3_._peg_._79

17. Tetradecanoyl-[acyl-carrier protein]:malonyl-CoA C-acyltransferase(decarboxylating, oxoacyl- and enoyl-reducing) (rxn05323_c), EC 1.3.1.9, 2.3.1.86
   NADH + 2 H+ + (2E)-Tetradecenoyl-[acp] => NAD + Myristoyl-ACP  (cytosol)
   Genes: 1423771_._3_._peg_._79

18. Hexanoyl-[acyl-carrier protein]:malonyl-CoA C-acyltransferase(decarboxylating, oxoacyl- and enoyl-reducing) (rxn05326_c), EC 1.3.1.9, 2.3.1.86
   NADH + H+ + (2E)-Hexenoyl-[acp] => NAD + Hexanoyl-ACP  (cytosol)
   Genes: 1423771_._3_._peg_._79

Genes: 1423771_._3_._peg_._69, 1423771_._3_._peg_._73, 1423771_._3_._peg_._79, 1423771_._3_._peg_._71